Peptidoglycan Metabolism in Methylomonas koyamae
Subsystem of 08_mko_complete_model_V1 (xinlia/BuildGEM), a genome-scale metabolic model of Methylomonas koyamae. It holds 6 reactions.
The model file names no subsystems; reactions are grouped by the subsystem or pathway that their identifiers have in BiGG, VMH, KEGG or MetaCyc, so a group may be only a fragment of its pathway.

reaction | equation | compartment | EC | gene rule | PMID
UGGMD ligase | UDP-N-glycolylmuramoyl-L-alanyl-D-glutamate + Meso-2,6-Diaminoheptanedioate + ATP → UDP-N-glycolylmuramoyl-L-alanyl-D-gamma-glutamyl-meso-2,6-diaminopimelate + ADP + H+ + Phosphate | cytosol | - | - | -
UGGMDA ligase | D-Alanyl-D-alanine + ATP + UDP-N-glycolylmuramoyl-L-alanyl-D-gamma-glutamyl-meso-2,6-diaminopimelate → UDP-N-glycolylmuramoyl-L-alanyl-D-glutamyl-meso-2,6-diaminopimeloyl-D-alanyl-D-alanine + ADP + H+ + Phosphate | cytosol | - | - | -
UDP-N-acetylmuramoyl-L-alanyl-D-glutamyl-L-lysine synthetase (gamma-glutamate) | ATP + L-Lysine + UDP-N-acetylmuramoyl-L-alanyl-D-glutamate → UDP-N-acetylmuramoyl-L-alanyl-gamma-D-glutamyl-L-lysine + ADP + H+ + Phosphate | cytosol | 6.3.2.7 | - | -
UDP-N-acetylmuramoyl-L-alanyl-D-glutamyl-L-lysyl-D-alanyl-D-alanine synthetase (gamma-glutamate) | D-Alanyl-D-alanine + ATP + UDP-N-acetylmuramoyl-L-alanyl-gamma-D-glutamyl-L-lysine → UDP-N-acetylmuramoyl-L-alanyl-gamma-D-glutamyl-L-lysyl-D-alanyl-D-alanine + ADP + Phosphate | cytosol | 6.3.2.10 | - | -
Phospho-N-acetylmuramoyl-pentapeptide-transferase (gamma-glutamate) | UDP-N-acetylmuramoyl-L-alanyl-gamma-D-glutamyl-L-lysyl-D-alanyl-D-alanine + Undecaprenyl phosphate → Undecaprenyl-diphospho-N-acetylmuramoyl-L-alanyl-gamma-D-glutamyl-L-lysyl-D-alanyl-D-alanine + UMP | cytosol | 2.7.8.13 | - | -
UDP-N-acetylglucosamine-N-acetylmuramyl-(pentapeptide)pyrophosphoryl-undecaprenol N-acetylglucosamine transferase | Undecaprenyl-diphospho-N-acetylmuramoyl-L-alanyl-gamma-D-glutamyl-L-lysyl-D-alanyl-D-alanine + UDP-N-acetyl-D-glucosamine → Undecaprenyl-diphospho-N-acetylmuramoyl-(N-acetylglucosamine)-L-alanyl-gamma-D-glutamyl-L-lysyl-D-alanyl-D-alanine + H+ + UDP | cytosol | 2.4.1.227 | - | -